AGORA2 Streptococcus agalactiae GB00986: Folate metabolism
Organism: Streptococcus agalactiae GB00986
29 reactions and 30 genes.

1. 4-amino-4-deoxychorismate synthase (ADCS), EC 2.6.1.85
   chorismate + L-glutamine → 4-amino-4-deoxychorismate + L-glutamate  (cytosol)
   Genes: 1154967.3.1047_22.peg or 1154967.3.98_21.peg

2. 4-aminobenzoate synthase (ADCL), EC 4.1.3.38
   4-amino-4-deoxychorismate → 4-Aminobenzoate + H+ + Pyruvate  (cytosol)
   Genes: 1154967.3.1047_22.peg

3. dihydropteroate synthase (DHPS), EC 2.5.1.15
   2-Amino-4-hydroxy-6-hydroxymethyl-7,8-dihydropteridine + 4-Aminobenzoate → Dihydropteroate + H2O  (cytosol)
   Genes: (WP_000690163.1 or SAG0376_RS118335) or aroA

4. dihydrofolate synthase (DHFS), EC 6.3.2.12
   ATP + Dihydropteroate + L-glutamate → ADP + 7,8-Dihydrofolate + H+ + phosphate  (cytosol)
   Genes: 1154967.3.345_11_19.peg

5. dihydrofolate reductase (DHFOR2), EC 1.5.1.3
   7,8-Dihydrofolate + NADP+ ⇌ Folate + NADPH  (cytosol)
   Genes: SAG0376_RS119305 or QOR44_RS06445 or WP_000358407.1

6. Dihydrofolate Reductase (DHFR), EC 1.5.1.3
   7,8-Dihydrofolate + H+ + NADPH ⇌ NADP+ + 5,6,7,8-Tetrahydrofolate  (cytosol)
   Genes: 1154967.3.158_12.peg

7. 5-Formyltetrahydrofolate:L-glutamate N-formiminotransferase (5MTHFGLUNFT)
   5-formyltetrahydrofolate(2-) + L-glutamate ⇌ H+ + N-Formyl-L-glutamate + 5,6,7,8-Tetrahydrofolate  (cytosol)
   Genes: SAG0376_RS115800 or fmt

8. TetrahydrofolateL-glutamate gamma-ligase (ADP-forming) (FPGS_tm), EC 6.3.2.17
   ATP + L-glutamate + 5,6,7,8-Tetrahydrofolate → ADP + H+ + phosphate + Tetrahydrofolyl-[Glu](2)  (cytosol)
   Genes: 1154967.3.345_11_19.peg

9. Formate-Tetrahydrofolate Ligase (FTHFL), EC 6.3.2.17
   ATP + Formate + 5,6,7,8-Tetrahydrofolate → 10-Formyltetrahydrofolate + ADP + phosphate  (cytosol)
   Genes: SAG0376_RS114675 or WP_000845307.1

10. Folylpolyglutamate Synthetase (10Fthf) (FPGS7), EC 6.3.2.17
   10-Formyltetrahydrofolate + ATP + 4 L-glutamate → 10-formyltetrahydrofolate-[Glu](5) + ADP + 3 H2O + H+ + phosphate  (cytosol)
   Genes: (WP_000222112.1 or SAG0376_RS118325) and SAG0376_RS118325

11. Methenyltetrahydrofolate Cyclohydrolase (MTHFC), EC 3.5.4.9
   H2O + 5,10-Methenyltetrahydrofolate ⇌ 10-Formyltetrahydrofolate + H+  (cytosol)
   Genes: (SAG0376_RS114675 or WP_000845307.1) or (SAG0376_RS119740 and SAG0376_RS119740)

12. Glutamate formiminotransferase (EC 2.1.2.5) @ Glutamate formyltransferase (GLUFORT)
   5-Formiminotetrahydrofolate + L-glutamate ⇌ N-Formimidoyl-L-glutamate + H+ + 5,6,7,8-Tetrahydrofolate  (cytosol)
   Genes: SAG0376_RS115800 or fmt

13. Glycine Cleavage System (GLYCL), EC 2.1.2.10
   Glycine + NAD+ + 5,6,7,8-Tetrahydrofolate → CO2 + 5,10-Methylenetetrahydrofolate + NADH + Ammonium  (cytosol)
   Genes: WP_000686116.1 or SAG0376_RS110685

14. methylenetetrahydrofolate reductase NADPH2 (METFR), EC 1.5.1.20
   5-Methyltetrahydrofolate + NADP+ ⇌ 2 H+ + 5,10-Methylenetetrahydrofolate + NADPH  (cytosol)
   Genes: SAG0376_RS111485

15. Methylenetetrahydrofolate Dehydrogenase (NADP) (MTHFD), EC 1.5.1.5
   5,10-Methylenetetrahydrofolate + NADP+ ⇌ 5,10-Methenyltetrahydrofolate + NADPH  (cytosol)
   Genes: SAG0376_RS119740 and SAG0376_RS119740

16. aminomethyltransferase (FOMETR)
   5-formyltetrahydrofolate(2-) + H+ ⇌ H2O + 5,10-Methenyltetrahydrofolate  (cytosol)
   Genes: WP_000686116.1 or SAG0376_RS110685

17. rxn03005 (THFHL)
   N2-Formyl-N1-(5-phospho-D-ribosyl)glycinamide + 2 H+ + 5,6,7,8-Tetrahydrofolate ⇌ N1-(5-Phospho-D-ribosyl)glycinamide + H2O + 5,10-Methenyltetrahydrofolate  (cytosol)
   Genes: WP_000686116.1 or SAG0376_RS110685

18. dihydropteroate synthase (FOLD3), EC 2.5.1.15
   2-Amino-4-hydroxy-6-hydroxymethyl-7,8-dihydropteridine diphosphate + 4-Aminobenzoate → Dihydropteroate + Diphosphate  (cytosol)
   Genes: 1154967.3.343.peg

19. alkaline phosphatase (Dihydroneopterin) (AKP1), EC 3.1.3.1
   7,8-dihydroneopterin 3-triphosphate(4-) + 3 H2O → Dihydroneopterin + 2 H+ + 3 phosphate  (cytosol)
   Genes: QOR44_RS06790

20. dihydroneopterin aldolase (DHNPA), EC 4.1.2.25
   Dihydroneopterin → 2-Amino-4-hydroxy-6-hydroxymethyl-7,8-dihydropteridine + glycolaldehyde  (cytosol)
   Genes: 1154967.3.342_7.peg

21. 2-amino-4-hydroxy-6-hydroxymethyldihydropteridine diphosphokinase (HPPK), EC 2.7.6.3
   2-Amino-4-hydroxy-6-hydroxymethyl-7,8-dihydropteridine + ATP → 2-Amino-4-hydroxy-6-hydroxymethyl-7,8-dihydropteridine diphosphate + AMP + H+  (cytosol)
   Genes: 1154967.3.341.peg

22. Meso-diaminopimelate D-dehydrogenase (DAPMDH), EC 1.4.1.16
   meso-2,6-Diaminoheptanedioate + H2O + NADP+ ⇌ H+ + L-2-Amino-6-oxopimelate + NADPH + Ammonium  (cytosol)
   Genes: WP_000200433.1 or WP_000647008.1_A or WP_000647008.1_B

23. Dihydroneopterin triphosphate pyrophosphatase (DNTPPA), EC 3.6.1.-
   7,8-dihydroneopterin 3-triphosphate(4-) + H2O → Dihydroneopterin monophosphate + H+ + Diphosphate  (cytosol)

24. Dihydroneopterin monophosphate dephosphorylase (DNMPPA), EC 3.6.1.-
   Dihydroneopterin monophosphate + H2O → Dihydroneopterin + phosphate  (cytosol)

25. 5-Formethyltetrahydrofolate Cyclo-Ligase (FTHFCL), EC 6.3.3.2
   5-formyltetrahydrofolate(2-) + ATP → ADP + 5,10-Methenyltetrahydrofolate + phosphate  (cytosol)
   Genes: WP_000412417.1 or SAG0376_RS119055

26. GTP 7, 8-8, 9-Dihydrolase (r0120), EC 3.5.4.16
   GTP + H2O → Formamidopyrimidine nucleoside triphosphate  (cytosol)
   Genes: SAG0376_RS118330

27. Formamidopyrimidine Nucleoside Triphosphate 7, 8-8, 9-Dihydrolase (r0775), EC 3.5.4.16
   Formamidopyrimidine nucleoside triphosphate + H2O → 2,5-Diaminopyrimidine nucleoside triphosphate + Formate + H+  (cytosol)
   Genes: SAG0376_RS118330

28. GTP 7, 8-8, 9-Dihydrolase (r0777), EC 3.5.4.16
   2,5-Diaminopyrimidine nucleoside triphosphate → 2,5-Diamino-6-(5-triphosphoryl-3,4-trihydroxy-2-oxopentyl)- amino-4-oxopyrimidine  (cytosol)
   Genes: SAG0376_RS118330

29. 2-Amino-4-Hydroxy-6- (Erythro-1, 2, 3-Trihydroxypropyl) Dihydropteridine Triphosphate 7, 8-8, 9-Dihydrolase (r0708), EC 3.5.4.16
   7,8-dihydroneopterin 3-triphosphate(4-) + H2O → 2,5-Diamino-6-(5-triphosphoryl-3,4-trihydroxy-2-oxopentyl)- amino-4-oxopyrimidine  (cytosol)
   Genes: SAG0376_RS118330